One subsystem of AGORA2 Lachnobacterium bovis DSM 14045, a genome-scale metabolic model of Lachnobacterium bovis DSM 14045, version 2.01: 3 reactions and 5 genes.
Reactions are grouped by the subsystem they have in other AGORA2 strains.

reaction | equation | compartment | EC | gene rule | PMID
prephenate dehydrogenase | NAD+ + Prephenate -> 3-(4-hydroxyphenyl)pyruvate + CO2 + NADH | cytoplasm | 1.3.1.12 | BLV79_RS01280 | -
Tyrosine Transaminase | 2-Oxoglutarate + L-tyrosine <-> 3-(4-hydroxyphenyl)pyruvate + L-glutamate | cytoplasm | 2.6.1.1, 2.6.1.5, 2.6.1.57, 2.6.1.9 | BLV79_RS07190 or BLV79_RS08240 or BLV79_RS05330 or BLV79_RS07190 or (unknown gene and BLV79_RS06770) | -
PrephenateNADP+ oxidoreductase(decarboxylating) | NADP+ + Prephenate -> 3-(4-hydroxyphenyl)pyruvate + CO2 + NADPH | cytoplasm | 1.3.1.13 | BLV79_RS01280 | -

Subsystem: Tyrosine metabolism